PS_utrecht_gapfilled_RCH2-fructose (NJPBioInfoProjects/bf768_final_project_psimiae_database): Transport, Outer Membrane Porin
Organism: an organism or community that the file does not name
3 reactions and 1 gene.
The model file names no subsystems; reactions are grouped by the subsystem or pathway that their identifiers have in BiGG, VMH, KEGG or MetaCyc, so a group may be only a fragment of its pathway.

- H2O [extracellular space] <=> H2O [cytosol]. H2Ot5, no gene assigned.
- Cl- [cytosol] <=> Cl- [extracellular space]. chloride (Cl-1) transport via diffusion (extracellular to periplasm), encoded by PS417_12865 or PS417_12865.
- D-Fructose [extracellular space] => D-Fructose [cytosol]. D-fructose transport via diffusion (extracellular to periplasm), no gene assigned.